One subsystem of bin7.fa_assembly.RAST.mdl (vicru93/Community-scale-metabolic-modelling-in-AD), a genome-scale metabolic model of an organism or community that the file does not name: 3 reactions and 6 genes.
The model file names no subsystems; reactions are grouped by the subsystem or pathway that their identifiers have in BiGG, VMH, KEGG or MetaCyc, so a group may be only a fragment of its pathway.

1. ATP:acetate phosphotransferase, EC 2.7.2.15, 2.7.2.1
   ATP + Acetate ⇌ ADP + Acetylphosphate  (cytosol)
   Genes: bin7.fa_assembly.RAST.CDS.850 and bin7.fa_assembly.RAST.CDS.850_mRNA

2. acetyl-CoA:phosphate acetyltransferase, EC 2.3.1.8
   Phosphate + Acetyl-CoA ⇌ CoA + Acetylphosphate  (cytosol)
   Genes: bin7.fa_assembly.RAST.CDS.851 and bin7.fa_assembly.RAST.CDS.851_mRNA

3. acetyl-phosphate:sulfite S-acetyltransferase (acyl-phosphate hydrolysing, 2-oxoethyl-forming), EC 2.3.3.15
   Phosphate + Sulfoacetaldehyde ⇌ Sulfite + Acetylphosphate  (cytosol)
   Genes: bin7.fa_assembly.RAST.CDS.1160 and bin7.fa_assembly.RAST.CDS.1160_mRNA

Subsystem: Taurine and hypotaurine metabolism